Reactions with no subsystem in Saccharomyces cerevisiae S288C (part 38 of 103)
Subsystem of RBA model of TFA model of The Consensus Genome-Scale Metabolic Model of Yeast (SchubertP/DeleteriousGenes), a genome-scale metabolic model of Saccharomyces cerevisiae S288C. It holds 8844 reactions and 1384 genes.

- macromolecule YDR242W (P22580) [cytoplasm] + 11.808 fwd efficiency AMID3_enzyme [cytoplasm] → 0.549 compartment density for c [cytoplasm] + 0.549 compartment density for cell [cell]. AMID3_enzyme concentration (µmol), encoded by AMD2 [YDR242W].
- macromolecule YDR242W (P22580) [cytoplasm] + 6.462 fwd efficiency r_4231_enzyme [cytoplasm] + 6.462 rev efficiency r_4231_enzyme [cytoplasm] → 0.549 compartment density for c [cytoplasm] + 0.549 compartment density for cell [cell]. r_4231_enzyme concentration (µmol), encoded by AMD2 [YDR242W].
- macromolecule YDR242W (P22580) [cytoplasm] + 12.366 fwd efficiency AMID2_enzyme [cytoplasm] + 12.366 rev efficiency AMID2_enzyme [cytoplasm] → 0.549 compartment density for c [cytoplasm] + 0.549 compartment density for cell [cell]. AMID2_enzyme concentration (µmol), encoded by AMD2 [YDR242W].
- 0.011 Ala-tRNA(Ala) + 0.386 GTP + 0.579 H2O + 0.003 Cys-tRNA(Cys) + 0.017 Asp-tRNA(Asp) + 0.015 Glu-tRNA(Glu) + 0.01 Phe-tRNA(Phe) + 0.008 Gly-tRNA(Gly) + 0.007 His-tRNA(His) + 0.015 Ile-tRNA(Ile) + 0.024 Lys-tRNA(Lys) + 0.016 Leu-tRNA(Leu) + 0.006 Met-tRNA(Met) + 0.004 Asn-tRNA(Asn) + 0.007 Pro-tRNA(Pro) + 0.003 Gln-tRNA(Gln) + 0.007 Arg-tRNA(Arg) + 0.01 Ser-tRNA(Ser) + 0.012 Thr-tRNA(Thr) + 0.012 Val-tRNA(Val) + 0.002 Trp-tRNA(Trp) + 0.004 Tyr-tRNA(Tyr) + 0.193 ATP → 0.011 tRNA(Ala) + 0.386 GDP + 0.579 phosphate + 0.772 H+ + 0.003 tRNA(Cys) + 0.017 tRNA(Asp) + 0.015 tRNA(Glu) + 0.01 tRNA(Phe) + 0.008 tRNA(Gly) + 0.007 tRNA(His) + 0.015 tRNA(Ile) + 0.024 tRNA(Lys) + 0.016 tRNA(Leu) + 0.006 tRNA(Met) + 0.004 tRNA(Asn) + 0.007 tRNA(Pro) + 0.003 tRNA(Gln) + 0.007 tRNA(Arg) + 0.01 tRNA(Ser) + 0.012 tRNA(Thr) + 0.012 tRNA(Val) + 0.002 tRNA(Trp) + 0.004 tRNA(Tyr) + 0.193 capacity pm_translation + 0.193 ADP + 0.00965 capacity pm_folding + macromolecule YDR248C (Q03786) in the cytoplasm. production reaction for YDR248C (µmol), no gene assigned.
- macromolecule YDR248C (Q03786) [cytoplasm] + 23.67 fwd efficiency GNK_enzyme [cytoplasm] + 23.67 rev efficiency GNK_enzyme [cytoplasm] → 0.193 compartment density for c [cytoplasm] + 0.193 compartment density for cell [cell]. GNK_enzyme concentration (µmol), encoded by YDR248C.
- 0.035 Ala-tRNA(Ala) [cytoplasm] + 1.03 GTP [cytoplasm] + 1.545 H2O [cytoplasm] + 0.005 Cys-tRNA(Cys) [cytoplasm] + 0.031 Asp-tRNA(Asp) [cytoplasm] + 0.023 Glu-tRNA(Glu) [cytoplasm] + 0.03 Phe-tRNA(Phe) [cytoplasm] + 0.034 Gly-tRNA(Gly) [cytoplasm] + 0.017 His-tRNA(His) [cytoplasm] + 0.027 Ile-tRNA(Ile) [cytoplasm] + 0.027 Lys-tRNA(Lys) [cytoplasm] + 0.027 Leu-tRNA(Leu) [cytoplasm] + 0.008 Met-tRNA(Met) [cytoplasm] + 0.037 Asn-tRNA(Asn) [cytoplasm] + 0.033 Pro-tRNA(Pro) [cytoplasm] + 0.033 Gln-tRNA(Gln) [cytoplasm] + 0.026 Arg-tRNA(Arg) [cytoplasm] + 0.029 Ser-tRNA(Ser) [cytoplasm] + 0.03 Thr-tRNA(Thr) [cytoplasm] + 0.032 Val-tRNA(Val) [cytoplasm] + 0.008 Trp-tRNA(Trp) [cytoplasm] + 0.023 Tyr-tRNA(Tyr) [cytoplasm] + 0.001 heme a [cytoplasm] + 0.515 ATP [cytoplasm] → 0.035 tRNA(Ala) [cytoplasm] + 1.03 GDP [cytoplasm] + 1.545 phosphate [cytoplasm] + 2.06 H+ [cytoplasm] + 0.005 tRNA(Cys) [cytoplasm] + 0.031 tRNA(Asp) [cytoplasm] + 0.023 tRNA(Glu) [cytoplasm] + 0.03 tRNA(Phe) [cytoplasm] + 0.034 tRNA(Gly) [cytoplasm] + 0.017 tRNA(His) [cytoplasm] + 0.027 tRNA(Ile) [cytoplasm] + 0.027 tRNA(Lys) [cytoplasm] + 0.027 tRNA(Leu) [cytoplasm] + 0.008 tRNA(Met) [cytoplasm] + 0.037 tRNA(Asn) [cytoplasm] + 0.033 tRNA(Pro) [cytoplasm] + 0.033 tRNA(Gln) [cytoplasm] + 0.026 tRNA(Arg) [cytoplasm] + 0.029 tRNA(Ser) [cytoplasm] + 0.03 tRNA(Thr) [cytoplasm] + 0.032 tRNA(Val) [cytoplasm] + 0.008 tRNA(Trp) [cytoplasm] + 0.023 tRNA(Tyr) [cytoplasm] + 0.515 capacity pm_translation [cytoplasm] + 0.515 ADP [cytoplasm] + 0.02575 capacity pm_folding [cytoplasm] + macromolecule YDR256C (P15202) [peroxisome]. production reaction for YDR256C (µmol), no gene assigned.
- macromolecule YDR256C (P15202) [peroxisome] + 30.78 fwd efficiency CATp_enzyme [cytoplasm] → 0.515 compartment density for p [peroxisome] + 0.515 compartment density for cell [cell]. CATp_enzyme concentration (µmol), encoded by CTA1 [YDR256C].
- 0.073 Ala-tRNA(Ala) [cytoplasm] + 3.208 GTP [cytoplasm] + 4.812 H2O [cytoplasm] + 0.013 Cys-tRNA(Cys) [cytoplasm] + 0.097 Asp-tRNA(Asp) [cytoplasm] + 0.083 Glu-tRNA(Glu) [cytoplasm] + 0.048 Phe-tRNA(Phe) [cytoplasm] + 0.06 Gly-tRNA(Gly) [cytoplasm] + 0.058 His-tRNA(His) [cytoplasm] + 0.113 Ile-tRNA(Ile) [cytoplasm] + 0.11 Lys-tRNA(Lys) [cytoplasm] + 0.124 Leu-tRNA(Leu) [cytoplasm] + 0.03 Met-tRNA(Met) [cytoplasm] + 0.115 Asn-tRNA(Asn) [cytoplasm] + 0.107 Pro-tRNA(Pro) [cytoplasm] + 0.072 Gln-tRNA(Gln) [cytoplasm] + 0.067 Arg-tRNA(Arg) [cytoplasm] + 0.167 Ser-tRNA(Ser) [cytoplasm] + 0.12 Thr-tRNA(Thr) [cytoplasm] + 0.066 Val-tRNA(Val) [cytoplasm] + 0.013 Trp-tRNA(Trp) [cytoplasm] + 0.068 Tyr-tRNA(Tyr) [cytoplasm] + 1.604 ATP [cytoplasm] → 0.073 tRNA(Ala) [cytoplasm] + 3.208 GDP [cytoplasm] + 4.812 phosphate [cytoplasm] + 6.416 H+ [cytoplasm] + 0.013 tRNA(Cys) [cytoplasm] + 0.097 tRNA(Asp) [cytoplasm] + 0.083 tRNA(Glu) [cytoplasm] + 0.048 tRNA(Phe) [cytoplasm] + 0.06 tRNA(Gly) [cytoplasm] + 0.058 tRNA(His) [cytoplasm] + 0.113 tRNA(Ile) [cytoplasm] + 0.11 tRNA(Lys) [cytoplasm] + 0.124 tRNA(Leu) [cytoplasm] + 0.03 tRNA(Met) [cytoplasm] + 0.115 tRNA(Asn) [cytoplasm] + 0.107 tRNA(Pro) [cytoplasm] + 0.072 tRNA(Gln) [cytoplasm] + 0.067 tRNA(Arg) [cytoplasm] + 0.167 tRNA(Ser) [cytoplasm] + 0.12 tRNA(Thr) [cytoplasm] + 0.066 tRNA(Val) [cytoplasm] + 0.013 tRNA(Trp) [cytoplasm] + 0.068 tRNA(Tyr) [cytoplasm] + 1.604 capacity pm_translation [cytoplasm] + 1.604 ADP [cytoplasm] + 0.0802 capacity pm_folding [cytoplasm] + macromolecule YDR261C (Q07793) [extracellular]. production reaction for YDR261C (µmol), no gene assigned.
- macromolecule YDR261C (Q07793) [extracellular] + 15.102 fwd efficiency 13BGHe_iso1_enzyme [cytoplasm] → 1.604 compartment density for cell [cell]. 13BGHe_iso1_enzyme concentration (µmol), encoded by EXG2 [YDR261C].
- 0.023 Ala-tRNA(Ala) [cytoplasm] + 0.758 GTP [cytoplasm] + 1.516 H2O [cytoplasm] + 0.002 Cys-tRNA(Cys) [cytoplasm] + 0.022 Asp-tRNA(Asp) [cytoplasm] + 0.022 Glu-tRNA(Glu) [cytoplasm] + 0.016 Phe-tRNA(Phe) [cytoplasm] + 0.017 Gly-tRNA(Gly) [cytoplasm] + 0.012 His-tRNA(His) [cytoplasm] + 0.023 Ile-tRNA(Ile) [cytoplasm] + 0.035 Lys-tRNA(Lys) [cytoplasm] + 0.035 Leu-tRNA(Leu) [cytoplasm] + 0.01 Met-tRNA(Met) [cytoplasm] + 0.018 Asn-tRNA(Asn) [cytoplasm] + 0.017 Pro-tRNA(Pro) [cytoplasm] + 0.015 Gln-tRNA(Gln) [cytoplasm] + 0.017 Arg-tRNA(Arg) [cytoplasm] + 0.033 Ser-tRNA(Ser) [cytoplasm] + 0.017 Thr-tRNA(Thr) [cytoplasm] + 0.029 Val-tRNA(Val) [cytoplasm] + 0.004 Trp-tRNA(Trp) [cytoplasm] + 0.012 Tyr-tRNA(Tyr) [cytoplasm] + 0.758 ATP [cytoplasm] + 0.379 ATP [mitochondrion] + 0.379 H2O [mitochondrion] → 0.023 tRNA(Ala) [cytoplasm] + 0.758 GDP [cytoplasm] + 1.516 phosphate [cytoplasm] + 1.895 H+ [cytoplasm] + 0.002 tRNA(Cys) [cytoplasm] + 0.022 tRNA(Asp) [cytoplasm] + 0.022 tRNA(Glu) [cytoplasm] + 0.016 tRNA(Phe) [cytoplasm] + 0.017 tRNA(Gly) [cytoplasm] + 0.012 tRNA(His) [cytoplasm] + 0.023 tRNA(Ile) [cytoplasm] + 0.035 tRNA(Lys) [cytoplasm] + 0.035 tRNA(Leu) [cytoplasm] + 0.01 tRNA(Met) [cytoplasm] + 0.018 tRNA(Asn) [cytoplasm] + 0.017 tRNA(Pro) [cytoplasm] + 0.015 tRNA(Gln) [cytoplasm] + 0.017 tRNA(Arg) [cytoplasm] + 0.033 tRNA(Ser) [cytoplasm] + 0.017 tRNA(Thr) [cytoplasm] + 0.029 tRNA(Val) [cytoplasm] + 0.004 tRNA(Trp) [cytoplasm] + 0.012 tRNA(Tyr) [cytoplasm] + 0.379 capacity pm_translation [cytoplasm] + 0.758 ADP [cytoplasm] + 0.01895 capacity pm_folding [cytoplasm] + 0.01895 capacity pm_tom_translocation [cytoplasm] + 0.379 ADP [mitochondrion] + 0.379 phosphate [mitochondrion] + 0.379 H+ [mitochondrion] + 0.01895 capacity pm_tim23_translocation [cytoplasm] + macromolecule YDR268W (P04803) [mitochondrion]. production reaction for YDR268W (µmol), no gene assigned.
- macromolecule YDR268W (P04803) [mitochondrion] + 2.61 fwd efficiency TRPTRSm_enzyme [cytoplasm] → 0.379 compartment density for m [mitochondrion] + 0.379 compartment density for cell [cell]. TRPTRSm_enzyme concentration (µmol), encoded by MSW1 [YDR268W].
- 0.063 Ala-tRNA(Ala) [cytoplasm] + 2.008 GTP [cytoplasm] + 3.012 H2O [cytoplasm] + 0.028 Cys-tRNA(Cys) [cytoplasm] + 0.051 Asp-tRNA(Asp) [cytoplasm] + 0.062 Glu-tRNA(Glu) [cytoplasm] + 0.045 Phe-tRNA(Phe) [cytoplasm] + 0.069 Gly-tRNA(Gly) [cytoplasm] + 0.012 His-tRNA(His) [cytoplasm] + 0.096 Ile-tRNA(Ile) [cytoplasm] + 0.06 Lys-tRNA(Lys) [cytoplasm] + 0.09 Leu-tRNA(Leu) [cytoplasm] + 0.026 Met-tRNA(Met) [cytoplasm] + 0.05 Asn-tRNA(Asn) [cytoplasm] + 0.029 Pro-tRNA(Pro) [cytoplasm] + 0.022 Gln-tRNA(Gln) [cytoplasm] + 0.025 Arg-tRNA(Arg) [cytoplasm] + 0.082 Ser-tRNA(Ser) [cytoplasm] + 0.076 Thr-tRNA(Thr) [cytoplasm] + 0.083 Val-tRNA(Val) [cytoplasm] + 0.009 Trp-tRNA(Trp) [cytoplasm] + 0.026 Tyr-tRNA(Tyr) [cytoplasm] + 1.004 ATP [cytoplasm] → 0.063 tRNA(Ala) [cytoplasm] + 2.008 GDP [cytoplasm] + 3.012 phosphate [cytoplasm] + 4.016 H+ [cytoplasm] + 0.028 tRNA(Cys) [cytoplasm] + 0.051 tRNA(Asp) [cytoplasm] + 0.062 tRNA(Glu) [cytoplasm] + 0.045 tRNA(Phe) [cytoplasm] + 0.069 tRNA(Gly) [cytoplasm] + 0.012 tRNA(His) [cytoplasm] + 0.096 tRNA(Ile) [cytoplasm] + 0.06 tRNA(Lys) [cytoplasm] + 0.09 tRNA(Leu) [cytoplasm] + 0.026 tRNA(Met) [cytoplasm] + 0.05 tRNA(Asn) [cytoplasm] + 0.029 tRNA(Pro) [cytoplasm] + 0.022 tRNA(Gln) [cytoplasm] + 0.025 tRNA(Arg) [cytoplasm] + 0.082 tRNA(Ser) [cytoplasm] + 0.076 tRNA(Thr) [cytoplasm] + 0.083 tRNA(Val) [cytoplasm] + 0.009 tRNA(Trp) [cytoplasm] + 0.026 tRNA(Tyr) [cytoplasm] + 1.004 capacity pm_translation [cytoplasm] + 1.004 ADP [cytoplasm] + 0.0502 capacity pm_folding [cytoplasm] + macromolecule YDR270W (P38995) [Golgi]. production reaction for YDR270W (µmol), no gene assigned.
- macromolecule YDR270W (P38995) [Golgi] + 45 fwd efficiency r_4334_enzyme [cytoplasm] → 1.004 compartment density for g [Golgi] + 1.004 compartment density for cell [cell]. r_4334_enzyme concentration (µmol), encoded by CCC2 [YDR270W].
- 0.012 Ala-tRNA(Ala) + 0.548 GTP + 0.822 H2O + 0.008 Cys-tRNA(Cys) + 0.02 Asp-tRNA(Asp) + 0.024 Glu-tRNA(Glu) + 0.009 Phe-tRNA(Phe) + 0.016 Gly-tRNA(Gly) + 0.008 His-tRNA(His) + 0.016 Ile-tRNA(Ile) + 0.025 Lys-tRNA(Lys) + 0.019 Leu-tRNA(Leu) + 0.007 Met-tRNA(Met) + 0.015 Asn-tRNA(Asn) + 0.013 Pro-tRNA(Pro) + 0.006 Gln-tRNA(Gln) + 0.013 Arg-tRNA(Arg) + 0.014 Ser-tRNA(Ser) + 0.019 Thr-tRNA(Thr) + 0.017 Val-tRNA(Val) + 0.004 Trp-tRNA(Trp) + 0.009 Tyr-tRNA(Tyr) + 0.002 Zn(2+) + 0.274 ATP → 0.012 tRNA(Ala) + 0.548 GDP + 0.822 phosphate + 1.096 H+ + 0.008 tRNA(Cys) + 0.02 tRNA(Asp) + 0.024 tRNA(Glu) + 0.009 tRNA(Phe) + 0.016 tRNA(Gly) + 0.008 tRNA(His) + 0.016 tRNA(Ile) + 0.025 tRNA(Lys) + 0.019 tRNA(Leu) + 0.007 tRNA(Met) + 0.015 tRNA(Asn) + 0.013 tRNA(Pro) + 0.006 tRNA(Gln) + 0.013 tRNA(Arg) + 0.014 tRNA(Ser) + 0.019 tRNA(Thr) + 0.017 tRNA(Val) + 0.004 tRNA(Trp) + 0.009 tRNA(Tyr) + 0.274 capacity pm_translation + 0.274 ADP + 0.0137 capacity pm_folding + macromolecule YDR272W (Q05584) in the cytoplasm. production reaction for YDR272W (µmol), no gene assigned.
- macromolecule YDR272W (Q05584) [cytoplasm] + 101.538 fwd efficiency GLYOX_enzyme [cytoplasm] → 0.274 compartment density for c [cytoplasm] + 0.274 compartment density for cell [cell]. GLYOX_enzyme concentration (µmol), encoded by GLO2 [YDR272W].
- 0.012 Ala-tRNA(Ala) [cytoplasm] + 0.578 GTP [cytoplasm] + 0.867 H2O [cytoplasm] + 0.003 Cys-tRNA(Cys) [cytoplasm] + 0.017 Asp-tRNA(Asp) [cytoplasm] + 0.012 Glu-tRNA(Glu) [cytoplasm] + 0.023 Phe-tRNA(Phe) [cytoplasm] + 0.014 Gly-tRNA(Gly) [cytoplasm] + 0.009 His-tRNA(His) [cytoplasm] + 0.021 Ile-tRNA(Ile) [cytoplasm] + 0.007 Lys-tRNA(Lys) [cytoplasm] + 0.042 Leu-tRNA(Leu) [cytoplasm] + 0.009 Met-tRNA(Met) [cytoplasm] + 0.01 Asn-tRNA(Asn) [cytoplasm] + 0.019 Pro-tRNA(Pro) [cytoplasm] + 0.007 Gln-tRNA(Gln) [cytoplasm] + 0.017 Arg-tRNA(Arg) [cytoplasm] + 0.018 Ser-tRNA(Ser) [cytoplasm] + 0.018 Thr-tRNA(Thr) [cytoplasm] + 0.014 Val-tRNA(Val) [cytoplasm] + 0.005 Trp-tRNA(Trp) [cytoplasm] + 0.012 Tyr-tRNA(Tyr) [cytoplasm] + 0.289 ATP [cytoplasm] → 0.012 tRNA(Ala) [cytoplasm] + 0.578 GDP [cytoplasm] + 0.867 phosphate [cytoplasm] + 1.156 H+ [cytoplasm] + 0.003 tRNA(Cys) [cytoplasm] + 0.017 tRNA(Asp) [cytoplasm] + 0.012 tRNA(Glu) [cytoplasm] + 0.023 tRNA(Phe) [cytoplasm] + 0.014 tRNA(Gly) [cytoplasm] + 0.009 tRNA(His) [cytoplasm] + 0.021 tRNA(Ile) [cytoplasm] + 0.007 tRNA(Lys) [cytoplasm] + 0.042 tRNA(Leu) [cytoplasm] + 0.009 tRNA(Met) [cytoplasm] + 0.01 tRNA(Asn) [cytoplasm] + 0.019 tRNA(Pro) [cytoplasm] + 0.007 tRNA(Gln) [cytoplasm] + 0.017 tRNA(Arg) [cytoplasm] + 0.018 tRNA(Ser) [cytoplasm] + 0.018 tRNA(Thr) [cytoplasm] + 0.014 tRNA(Val) [cytoplasm] + 0.005 tRNA(Trp) [cytoplasm] + 0.012 tRNA(Tyr) [cytoplasm] + 0.289 capacity pm_translation [cytoplasm] + 0.289 ADP [cytoplasm] + 0.01445 capacity pm_folding [cytoplasm] + macromolecule YDR284C (Q05521) [vacuole]. production reaction for YDR284C (µmol), no gene assigned.
- macromolecule YDR284C (Q05521) [vacuole] + 10.314 fwd efficiency r_3247_enzyme [cytoplasm] → 0.289 compartment density for v [vacuole] + 0.289 compartment density for cell [cell]. r_3247_enzyme concentration (µmol), encoded by DPP1 [YDR284C].
- macromolecule YDR284C (Q05521) [vacuole] + 10.314 fwd efficiency r_3225_enzyme [cytoplasm] → 0.289 compartment density for v [vacuole] + 0.289 compartment density for cell [cell]. r_3225_enzyme concentration (µmol), encoded by DPP1 [YDR284C].
- macromolecule YDR284C (Q05521) [vacuole] + 10.314 fwd efficiency r_2358_enzyme [cytoplasm] → 0.289 compartment density for v [vacuole] + 0.289 compartment density for cell [cell]. r_2358_enzyme concentration (µmol), encoded by DPP1 [YDR284C].
- macromolecule YDR284C (Q05521) [vacuole] + 10.314 fwd efficiency r_2354_enzyme [cytoplasm] → 0.289 compartment density for v [vacuole] + 0.289 compartment density for cell [cell]. r_2354_enzyme concentration (µmol), encoded by DPP1 [YDR284C].
- macromolecule YDR284C (Q05521) [vacuole] + 10.314 fwd efficiency r_2355_enzyme [cytoplasm] → 0.289 compartment density for v [vacuole] + 0.289 compartment density for cell [cell]. r_2355_enzyme concentration (µmol), encoded by DPP1 [YDR284C].
- macromolecule YDR284C (Q05521) [vacuole] + 10.314 fwd efficiency r_2353_enzyme [cytoplasm] → 0.289 compartment density for v [vacuole] + 0.289 compartment density for cell [cell]. r_2353_enzyme concentration (µmol), encoded by DPP1 [YDR284C].
- macromolecule YDR284C (Q05521) [vacuole] + 10.314 fwd efficiency r_2356_enzyme [cytoplasm] → 0.289 compartment density for v [vacuole] + 0.289 compartment density for cell [cell]. r_2356_enzyme concentration (µmol), encoded by DPP1 [YDR284C].
- macromolecule YDR284C (Q05521) [vacuole] + 10.314 fwd efficiency r_3245_enzyme [cytoplasm] → 0.289 compartment density for v [vacuole] + 0.289 compartment density for cell [cell]. r_3245_enzyme concentration (µmol), encoded by DPP1 [YDR284C].
- macromolecule YDR284C (Q05521) [vacuole] + 10.314 fwd efficiency r_2359_enzyme [cytoplasm] → 0.289 compartment density for v [vacuole] + 0.289 compartment density for cell [cell]. r_2359_enzyme concentration (µmol), encoded by DPP1 [YDR284C].
- macromolecule YDR284C (Q05521) [vacuole] + 10.314 fwd efficiency r_3230_enzyme [cytoplasm] → 0.289 compartment density for v [vacuole] + 0.289 compartment density for cell [cell]. r_3230_enzyme concentration (µmol), encoded by DPP1 [YDR284C].
- macromolecule YDR284C (Q05521) [vacuole] + 10.314 fwd efficiency r_3244_enzyme [cytoplasm] → 0.289 compartment density for v [vacuole] + 0.289 compartment density for cell [cell]. r_3244_enzyme concentration (µmol), encoded by DPP1 [YDR284C].
- macromolecule YDR284C (Q05521) [vacuole] + 10.314 fwd efficiency r_2352_enzyme [cytoplasm] → 0.289 compartment density for v [vacuole] + 0.289 compartment density for cell [cell]. r_2352_enzyme concentration (µmol), encoded by DPP1 [YDR284C].
- macromolecule YDR284C (Q05521) [vacuole] + 10.314 fwd efficiency r_3231_enzyme [cytoplasm] → 0.289 compartment density for v [vacuole] + 0.289 compartment density for cell [cell]. r_3231_enzyme concentration (µmol), encoded by DPP1 [YDR284C].
- macromolecule YDR284C (Q05521) [vacuole] + 10.314 fwd efficiency r_3246_enzyme [cytoplasm] → 0.289 compartment density for v [vacuole] + 0.289 compartment density for cell [cell]. r_3246_enzyme concentration (µmol), encoded by DPP1 [YDR284C].
- macromolecule YDR284C (Q05521) [vacuole] + 36.054 fwd efficiency r_3228_enzyme [cytoplasm] → 0.289 compartment density for v [vacuole] + 0.289 compartment density for cell [cell]. r_3228_enzyme concentration (µmol), encoded by DPP1 [YDR284C].
- macromolecule YDR284C (Q05521) [vacuole] + 10.314 fwd efficiency r_3224_enzyme [cytoplasm] → 0.289 compartment density for v [vacuole] + 0.289 compartment density for cell [cell]. r_3224_enzyme concentration (µmol), encoded by DPP1 [YDR284C].
- macromolecule YDR284C (Q05521) [vacuole] + 10.314 fwd efficiency r_2357_enzyme [cytoplasm] → 0.289 compartment density for v [vacuole] + 0.289 compartment density for cell [cell]. r_2357_enzyme concentration (µmol), encoded by DPP1 [YDR284C].
- macromolecule YDR284C (Q05521) [vacuole] + 10.314 fwd efficiency r_3227_enzyme [cytoplasm] → 0.289 compartment density for v [vacuole] + 0.289 compartment density for cell [cell]. r_3227_enzyme concentration (µmol), encoded by DPP1 [YDR284C].
- macromolecule YDR284C (Q05521) [vacuole] + 10.314 fwd efficiency r_3229_enzyme [cytoplasm] → 0.289 compartment density for v [vacuole] + 0.289 compartment density for cell [cell]. r_3229_enzyme concentration (µmol), encoded by DPP1 [YDR284C].
- macromolecule YDR284C (Q05521) [vacuole] + 10.314 fwd efficiency r_3226_enzyme [cytoplasm] → 0.289 compartment density for v [vacuole] + 0.289 compartment density for cell [cell]. r_3226_enzyme concentration (µmol), encoded by DPP1 [YDR284C].
- 0.02 Ala-tRNA(Ala) + 0.584 GTP + 0.876 H2O + 0.009 Cys-tRNA(Cys) + 0.011 Asp-tRNA(Asp) + 0.023 Glu-tRNA(Glu) + 0.014 Phe-tRNA(Phe) + 0.032 Gly-tRNA(Gly) + 0.006 His-tRNA(His) + 0.018 Ile-tRNA(Ile) + 0.018 Lys-tRNA(Lys) + 0.024 Leu-tRNA(Leu) + 0.007 Met-tRNA(Met) + 0.016 Asn-tRNA(Asn) + 0.01 Pro-tRNA(Pro) + 0.007 Gln-tRNA(Gln) + 0.009 Arg-tRNA(Arg) + 0.019 Ser-tRNA(Ser) + 0.014 Thr-tRNA(Thr) + 0.019 Val-tRNA(Val) + 0.006 Trp-tRNA(Trp) + 0.01 Tyr-tRNA(Tyr) + 0.001 Mg(2+) + 0.292 ATP → 0.02 tRNA(Ala) + 0.584 GDP + 0.876 phosphate + 1.168 H+ + 0.009 tRNA(Cys) + 0.011 tRNA(Asp) + 0.023 tRNA(Glu) + 0.014 tRNA(Phe) + 0.032 tRNA(Gly) + 0.006 tRNA(His) + 0.018 tRNA(Ile) + 0.018 tRNA(Lys) + 0.024 tRNA(Leu) + 0.007 tRNA(Met) + 0.016 tRNA(Asn) + 0.01 tRNA(Pro) + 0.007 tRNA(Gln) + 0.009 tRNA(Arg) + 0.019 tRNA(Ser) + 0.014 tRNA(Thr) + 0.019 tRNA(Val) + 0.006 tRNA(Trp) + 0.01 tRNA(Tyr) + 0.292 capacity pm_translation + 0.292 ADP + 0.0146 capacity pm_folding + macromolecule YDR287W (Q05533) in the cytoplasm. production reaction for YDR287W (µmol), no gene assigned.
- macromolecule YDR287W (Q05533) [cytoplasm] + 14.7902 fwd efficiency MI1PP_iso1_enzyme [cytoplasm] → 0.292 compartment density for c [cytoplasm] + 0.292 compartment density for cell [cell]. MI1PP_iso1_enzyme concentration (µmol), encoded by INM2 [YDR287W].
- 0.037 Ala-tRNA(Ala) [cytoplasm] + 1.178 GTP [cytoplasm] + 1.767 H2O [cytoplasm] + 0.009 Cys-tRNA(Cys) [cytoplasm] + 0.029 Asp-tRNA(Asp) [cytoplasm] + 0.029 Glu-tRNA(Glu) [cytoplasm] + 0.024 Phe-tRNA(Phe) [cytoplasm] + 0.047 Gly-tRNA(Gly) [cytoplasm] + 0.019 His-tRNA(His) [cytoplasm] + 0.037 Ile-tRNA(Ile) [cytoplasm] + 0.04 Lys-tRNA(Lys) [cytoplasm] + 0.059 Leu-tRNA(Leu) [cytoplasm] + 0.018 Met-tRNA(Met) [cytoplasm] + 0.026 Asn-tRNA(Asn) [cytoplasm] + 0.029 Pro-tRNA(Pro) [cytoplasm] + 0.015 Gln-tRNA(Gln) [cytoplasm] + 0.021 Arg-tRNA(Arg) [cytoplasm] + 0.043 Ser-tRNA(Ser) [cytoplasm] + 0.031 Thr-tRNA(Thr) [cytoplasm] + 0.042 Val-tRNA(Val) [cytoplasm] + 0.007 Trp-tRNA(Trp) [cytoplasm] + 0.027 Tyr-tRNA(Tyr) [cytoplasm] + 0.001 pyridoxal 5'-phosphate [cytoplasm] + 0.589 ATP [cytoplasm] → 0.037 tRNA(Ala) [cytoplasm] + 1.178 GDP [cytoplasm] + 1.767 phosphate [cytoplasm] + 2.356 H+ [cytoplasm] + 0.009 tRNA(Cys) [cytoplasm] + 0.029 tRNA(Asp) [cytoplasm] + 0.029 tRNA(Glu) [cytoplasm] + 0.024 tRNA(Phe) [cytoplasm] + 0.047 tRNA(Gly) [cytoplasm] + 0.019 tRNA(His) [cytoplasm] + 0.037 tRNA(Ile) [cytoplasm] + 0.04 tRNA(Lys) [cytoplasm] + 0.059 tRNA(Leu) [cytoplasm] + 0.018 tRNA(Met) [cytoplasm] + 0.026 tRNA(Asn) [cytoplasm] + 0.029 tRNA(Pro) [cytoplasm] + 0.015 tRNA(Gln) [cytoplasm] + 0.021 tRNA(Arg) [cytoplasm] + 0.043 tRNA(Ser) [cytoplasm] + 0.031 tRNA(Thr) [cytoplasm] + 0.042 tRNA(Val) [cytoplasm] + 0.007 tRNA(Trp) [cytoplasm] + 0.027 tRNA(Tyr) [cytoplasm] + 0.589 capacity pm_translation [cytoplasm] + 0.589 ADP [cytoplasm] + 0.02945 capacity pm_folding [cytoplasm] + macromolecule YDR294C (Q05567) [endoplasmic reticulum]. production reaction for YDR294C (µmol), no gene assigned.
- macromolecule YDR294C (Q05567) [endoplasmic reticulum] + 4.104 fwd efficiency SGPL11r_enzyme [cytoplasm] → 0.589 compartment density for er [endoplasmic reticulum] + 0.589 compartment density for cell [cell]. SGPL11r_enzyme concentration (µmol), encoded by DPL1 [YDR294C].
- macromolecule YDR294C (Q05567) [endoplasmic reticulum] + 19.566 fwd efficiency r_0921_enzyme [cytoplasm] → 0.589 compartment density for er [endoplasmic reticulum] + 0.589 compartment density for cell [cell]. r_0921_enzyme concentration (µmol), encoded by DPL1 [YDR294C].
- 0.01 Ala-tRNA(Ala) [cytoplasm] + 0.452 GTP [cytoplasm] + 0.904 H2O [cytoplasm] + 0.004 Cys-tRNA(Cys) [cytoplasm] + 0.01 Asp-tRNA(Asp) [cytoplasm] + 0.015 Glu-tRNA(Glu) [cytoplasm] + 0.008 Phe-tRNA(Phe) [cytoplasm] + 0.006 Gly-tRNA(Gly) [cytoplasm] + 0.006 His-tRNA(His) [cytoplasm] + 0.009 Ile-tRNA(Ile) [cytoplasm] + 0.02 Lys-tRNA(Lys) [cytoplasm] + 0.019 Leu-tRNA(Leu) [cytoplasm] + 0.003 Met-tRNA(Met) [cytoplasm] + 0.013 Asn-tRNA(Asn) [cytoplasm] + 0.012 Pro-tRNA(Pro) [cytoplasm] + 0.015 Gln-tRNA(Gln) [cytoplasm] + 0.017 Arg-tRNA(Arg) [cytoplasm] + 0.017 Ser-tRNA(Ser) [cytoplasm] + 0.007 Thr-tRNA(Thr) [cytoplasm] + 0.017 Val-tRNA(Val) [cytoplasm] + 0.007 Trp-tRNA(Trp) [cytoplasm] + 0.011 Tyr-tRNA(Tyr) [cytoplasm] + 0.452 ATP [cytoplasm] + 0.226 ATP [mitochondrion] + 0.226 H2O [mitochondrion] → 0.01 tRNA(Ala) [cytoplasm] + 0.452 GDP [cytoplasm] + 0.904 phosphate [cytoplasm] + 1.13 H+ [cytoplasm] + 0.004 tRNA(Cys) [cytoplasm] + 0.01 tRNA(Asp) [cytoplasm] + 0.015 tRNA(Glu) [cytoplasm] + 0.008 tRNA(Phe) [cytoplasm] + 0.006 tRNA(Gly) [cytoplasm] + 0.006 tRNA(His) [cytoplasm] + 0.009 tRNA(Ile) [cytoplasm] + 0.02 tRNA(Lys) [cytoplasm] + 0.019 tRNA(Leu) [cytoplasm] + 0.003 tRNA(Met) [cytoplasm] + 0.013 tRNA(Asn) [cytoplasm] + 0.012 tRNA(Pro) [cytoplasm] + 0.015 tRNA(Gln) [cytoplasm] + 0.017 tRNA(Arg) [cytoplasm] + 0.017 tRNA(Ser) [cytoplasm] + 0.007 tRNA(Thr) [cytoplasm] + 0.017 tRNA(Val) [cytoplasm] + 0.007 tRNA(Trp) [cytoplasm] + 0.011 tRNA(Tyr) [cytoplasm] + 0.226 capacity pm_translation [cytoplasm] + 0.452 ADP [cytoplasm] + 0.0113 capacity pm_folding [cytoplasm] + 0.0113 capacity pm_tom_translocation [cytoplasm] + 0.226 ADP [mitochondrion] + 0.226 phosphate [mitochondrion] + 0.226 H+ [mitochondrion] + 0.0113 capacity pm_tim23_translocation [cytoplasm] + macromolecule YDR296W (Q06630) [mitochondrion]. production reaction for YDR296W (µmol), no gene assigned.
- 0.03 Ala-tRNA(Ala) [cytoplasm] + 0.698 GTP [cytoplasm] + 1.047 H2O [cytoplasm] + 0.001 Cys-tRNA(Cys) [cytoplasm] + 0.012 Asp-tRNA(Asp) [cytoplasm] + 0.022 Glu-tRNA(Glu) [cytoplasm] + 0.031 Phe-tRNA(Phe) [cytoplasm] + 0.017 Gly-tRNA(Gly) [cytoplasm] + 0.018 His-tRNA(His) [cytoplasm] + 0.02 Ile-tRNA(Ile) [cytoplasm] + 0.025 Lys-tRNA(Lys) [cytoplasm] + 0.034 Leu-tRNA(Leu) [cytoplasm] + 0.014 Met-tRNA(Met) [cytoplasm] + 0.016 Asn-tRNA(Asn) [cytoplasm] + 0.015 Pro-tRNA(Pro) [cytoplasm] + 0.012 Gln-tRNA(Gln) [cytoplasm] + 0.011 Arg-tRNA(Arg) [cytoplasm] + 0.01 Ser-tRNA(Ser) [cytoplasm] + 0.02 Thr-tRNA(Thr) [cytoplasm] + 0.018 Val-tRNA(Val) [cytoplasm] + 0.006 Trp-tRNA(Trp) [cytoplasm] + 0.017 Tyr-tRNA(Tyr) [cytoplasm] + 0.349 ATP [cytoplasm] → 0.03 tRNA(Ala) [cytoplasm] + 0.698 GDP [cytoplasm] + 1.047 phosphate [cytoplasm] + 1.396 H+ [cytoplasm] + 0.001 tRNA(Cys) [cytoplasm] + 0.012 tRNA(Asp) [cytoplasm] + 0.022 tRNA(Glu) [cytoplasm] + 0.031 tRNA(Phe) [cytoplasm] + 0.017 tRNA(Gly) [cytoplasm] + 0.018 tRNA(His) [cytoplasm] + 0.02 tRNA(Ile) [cytoplasm] + 0.025 tRNA(Lys) [cytoplasm] + 0.034 tRNA(Leu) [cytoplasm] + 0.014 tRNA(Met) [cytoplasm] + 0.016 tRNA(Asn) [cytoplasm] + 0.015 tRNA(Pro) [cytoplasm] + 0.012 tRNA(Gln) [cytoplasm] + 0.011 tRNA(Arg) [cytoplasm] + 0.01 tRNA(Ser) [cytoplasm] + 0.02 tRNA(Thr) [cytoplasm] + 0.018 tRNA(Val) [cytoplasm] + 0.006 tRNA(Trp) [cytoplasm] + 0.017 tRNA(Tyr) [cytoplasm] + 0.349 capacity pm_translation [cytoplasm] + 0.349 ADP [cytoplasm] + 0.01745 capacity pm_folding [cytoplasm] + macromolecule YDR297W (P38992) [endoplasmic reticulum]. production reaction for YDR297W (µmol), no gene assigned.
- macromolecule YDR297W (P38992) [endoplasmic reticulum] + 13.446 fwd efficiency r_0261_enzyme [cytoplasm] → 0.349 compartment density for er [endoplasmic reticulum] + 0.349 compartment density for cell [cell]. r_0261_enzyme concentration (µmol), encoded by SUR2 [YDR297W].
- macromolecule YDR297W (P38992) [endoplasmic reticulum] + 13.446 fwd efficiency r_0259_enzyme [cytoplasm] → 0.349 compartment density for er [endoplasmic reticulum] + 0.349 compartment density for cell [cell]. r_0259_enzyme concentration (µmol), encoded by SUR2 [YDR297W].
- macromolecule YDR297W (P38992) [endoplasmic reticulum] + 3.03473 fwd efficiency r_0922_enzyme [cytoplasm] → 0.349 compartment density for er [endoplasmic reticulum] + 0.349 compartment density for cell [cell]. r_0922_enzyme concentration (µmol), encoded by SUR2 [YDR297W].
- 0.021 Ala-tRNA(Ala) [cytoplasm] + 0.424 GTP [cytoplasm] + 0.848 H2O [cytoplasm] + 0.001 Cys-tRNA(Cys) [cytoplasm] + 0.01 Asp-tRNA(Asp) [cytoplasm] + 0.011 Glu-tRNA(Glu) [cytoplasm] + 0.008 Phe-tRNA(Phe) [cytoplasm] + 0.013 Gly-tRNA(Gly) [cytoplasm] + 0.003 His-tRNA(His) [cytoplasm] + 0.01 Ile-tRNA(Ile) [cytoplasm] + 0.023 Lys-tRNA(Lys) [cytoplasm] + 0.028 Leu-tRNA(Leu) [cytoplasm] + 0.001 Met-tRNA(Met) [cytoplasm] + 0.013 Asn-tRNA(Asn) [cytoplasm] + 0.008 Pro-tRNA(Pro) [cytoplasm] + 0.005 Gln-tRNA(Gln) [cytoplasm] + 0.007 Arg-tRNA(Arg) [cytoplasm] + 0.02 Ser-tRNA(Ser) [cytoplasm] + 0.009 Thr-tRNA(Thr) [cytoplasm] + 0.018 Val-tRNA(Val) [cytoplasm] + 0.003 Tyr-tRNA(Tyr) [cytoplasm] + 0.424 ATP [cytoplasm] + 0.212 ATP [mitochondrion] + 0.212 H2O [mitochondrion] → 0.021 tRNA(Ala) [cytoplasm] + 0.424 GDP [cytoplasm] + 0.848 phosphate [cytoplasm] + 1.06 H+ [cytoplasm] + 0.001 tRNA(Cys) [cytoplasm] + 0.01 tRNA(Asp) [cytoplasm] + 0.011 tRNA(Glu) [cytoplasm] + 0.008 tRNA(Phe) [cytoplasm] + 0.013 tRNA(Gly) [cytoplasm] + 0.003 tRNA(His) [cytoplasm] + 0.01 tRNA(Ile) [cytoplasm] + 0.023 tRNA(Lys) [cytoplasm] + 0.028 tRNA(Leu) [cytoplasm] + 0.001 tRNA(Met) [cytoplasm] + 0.013 tRNA(Asn) [cytoplasm] + 0.008 tRNA(Pro) [cytoplasm] + 0.005 tRNA(Gln) [cytoplasm] + 0.007 tRNA(Arg) [cytoplasm] + 0.02 tRNA(Ser) [cytoplasm] + 0.009 tRNA(Thr) [cytoplasm] + 0.018 tRNA(Val) [cytoplasm] + 0.003 tRNA(Tyr) [cytoplasm] + 0.212 capacity pm_translation [cytoplasm] + 0.424 ADP [cytoplasm] + 0.0106 capacity pm_folding [cytoplasm] + 0.0106 capacity pm_tom_translocation [cytoplasm] + 0.212 ADP [mitochondrion] + 0.212 phosphate [mitochondrion] + 0.212 H+ [mitochondrion] + 0.0106 capacity pm_tim22_translocation [cytoplasm] + macromolecule YDR298C (P09457) [mitochondrial membrane]. production reaction for YDR298C (µmol), no gene assigned.
- 0.031 Ala-tRNA(Ala) + 0.856 GTP + 1.284 H2O + 0.003 Cys-tRNA(Cys) + 0.031 Asp-tRNA(Asp) + 0.023 Glu-tRNA(Glu) + 0.01 Phe-tRNA(Phe) + 0.032 Gly-tRNA(Gly) + 0.011 His-tRNA(His) + 0.03 Ile-tRNA(Ile) + 0.032 Lys-tRNA(Lys) + 0.049 Leu-tRNA(Leu) + 0.01 Met-tRNA(Met) + 0.025 Asn-tRNA(Asn) + 0.016 Pro-tRNA(Pro) + 0.014 Gln-tRNA(Gln) + 0.018 Arg-tRNA(Arg) + 0.021 Ser-tRNA(Ser) + 0.028 Thr-tRNA(Thr) + 0.031 Val-tRNA(Val) + 0.003 Trp-tRNA(Trp) + 0.01 Tyr-tRNA(Tyr) + 0.428 ATP → 0.031 tRNA(Ala) + 0.856 GDP + 1.284 phosphate + 1.712 H+ + 0.003 tRNA(Cys) + 0.031 tRNA(Asp) + 0.023 tRNA(Glu) + 0.01 tRNA(Phe) + 0.032 tRNA(Gly) + 0.011 tRNA(His) + 0.03 tRNA(Ile) + 0.032 tRNA(Lys) + 0.049 tRNA(Leu) + 0.01 tRNA(Met) + 0.025 tRNA(Asn) + 0.016 tRNA(Pro) + 0.014 tRNA(Gln) + 0.018 tRNA(Arg) + 0.021 tRNA(Ser) + 0.028 tRNA(Thr) + 0.031 tRNA(Val) + 0.003 tRNA(Trp) + 0.01 tRNA(Tyr) + 0.428 capacity pm_translation + 0.428 ADP + 0.0214 capacity pm_folding + macromolecule YDR300C (P32264) in the cytoplasm. production reaction for YDR300C (µmol), no gene assigned.
- macromolecule YDR300C (P32264) [cytoplasm] + 150.943 fwd efficiency GLU5K_enzyme [cytoplasm] → 0.428 compartment density for c [cytoplasm] + 0.428 compartment density for cell [cell]. GLU5K_enzyme concentration (µmol), encoded by PRO1 [YDR300C].
- 0.009 Ala-tRNA(Ala) [cytoplasm] + 0.438 GTP [cytoplasm] + 0.657 H2O [cytoplasm] + 0.004 Cys-tRNA(Cys) [cytoplasm] + 0.009 Asp-tRNA(Asp) [cytoplasm] + 0.002 Glu-tRNA(Glu) [cytoplasm] + 0.015 Phe-tRNA(Phe) [cytoplasm] + 0.011 Gly-tRNA(Gly) [cytoplasm] + 0.004 His-tRNA(His) [cytoplasm] + 0.015 Ile-tRNA(Ile) [cytoplasm] + 0.015 Lys-tRNA(Lys) [cytoplasm] + 0.028 Leu-tRNA(Leu) [cytoplasm] + 0.004 Met-tRNA(Met) [cytoplasm] + 0.009 Asn-tRNA(Asn) [cytoplasm] + 0.012 Pro-tRNA(Pro) [cytoplasm] + 0.004 Gln-tRNA(Gln) [cytoplasm] + 0.006 Arg-tRNA(Arg) [cytoplasm] + 0.01 Ser-tRNA(Ser) [cytoplasm] + 0.018 Thr-tRNA(Thr) [cytoplasm] + 0.023 Val-tRNA(Val) [cytoplasm] + 0.007 Trp-tRNA(Trp) [cytoplasm] + 0.014 Tyr-tRNA(Tyr) [cytoplasm] + 0.219 ATP [cytoplasm] → 0.009 tRNA(Ala) [cytoplasm] + 0.438 GDP [cytoplasm] + 0.657 phosphate [cytoplasm] + 0.876 H+ [cytoplasm] + 0.004 tRNA(Cys) [cytoplasm] + 0.009 tRNA(Asp) [cytoplasm] + 0.002 tRNA(Glu) [cytoplasm] + 0.015 tRNA(Phe) [cytoplasm] + 0.011 tRNA(Gly) [cytoplasm] + 0.004 tRNA(His) [cytoplasm] + 0.015 tRNA(Ile) [cytoplasm] + 0.015 tRNA(Lys) [cytoplasm] + 0.028 tRNA(Leu) [cytoplasm] + 0.004 tRNA(Met) [cytoplasm] + 0.009 tRNA(Asn) [cytoplasm] + 0.012 tRNA(Pro) [cytoplasm] + 0.004 tRNA(Gln) [cytoplasm] + 0.006 tRNA(Arg) [cytoplasm] + 0.01 tRNA(Ser) [cytoplasm] + 0.018 tRNA(Thr) [cytoplasm] + 0.023 tRNA(Val) [cytoplasm] + 0.007 tRNA(Trp) [cytoplasm] + 0.014 tRNA(Tyr) [cytoplasm] + 0.219 capacity pm_translation [cytoplasm] + 0.219 ADP [cytoplasm] + 0.01095 capacity pm_folding [cytoplasm] + macromolecule YDR302W (Q06636) [endoplasmic reticulum]. production reaction for YDR302W (µmol), no gene assigned.
- macromolecule YDR302W (Q06636) [endoplasmic reticulum] + macromolecule YJL062W (P40367) [endoplasmic reticulum] + 13.4808 fwd efficiency ETNPTIIT_enzyme [cytoplasm] → 1.049 compartment density for er [endoplasmic reticulum] + 1.049 compartment density for cell [cell]. ETNPTIIT_enzyme concentration (µmol), encoded by GPI11 [YDR302W] and LAS21 [YJL062W].
- macromolecule YDR302W (Q06636) [endoplasmic reticulum] + macromolecule YLL031C (Q07830) [endoplasmic reticulum] + 14.9194 fwd efficiency r_0523_enzyme [cytoplasm] → 1.236 compartment density for er [endoplasmic reticulum] + 1.236 compartment density for cell [cell]. r_0523_enzyme concentration (µmol), encoded by GPI11 [YDR302W] and GPI13 [YLL031C].
- 0.009 Ala-tRNA(Ala) + 0.412 GTP + 0.618 H2O + 0.015 Asp-tRNA(Asp) + 0.01 Glu-tRNA(Glu) + 0.006 Phe-tRNA(Phe) + 0.013 Gly-tRNA(Gly) + 0.006 His-tRNA(His) + 0.011 Ile-tRNA(Ile) + 0.015 Lys-tRNA(Lys) + 0.022 Leu-tRNA(Leu) + 0.003 Met-tRNA(Met) + 0.01 Asn-tRNA(Asn) + 0.011 Pro-tRNA(Pro) + 0.012 Gln-tRNA(Gln) + 0.01 Arg-tRNA(Arg) + 0.012 Ser-tRNA(Ser) + 0.013 Thr-tRNA(Thr) + 0.015 Val-tRNA(Val) + 0.004 Trp-tRNA(Trp) + 0.009 Tyr-tRNA(Tyr) + 0.001 Mn(2+) + 0.206 ATP → 0.009 tRNA(Ala) + 0.412 GDP + 0.618 phosphate + 0.824 H+ + 0.015 tRNA(Asp) + 0.01 tRNA(Glu) + 0.006 tRNA(Phe) + 0.013 tRNA(Gly) + 0.006 tRNA(His) + 0.011 tRNA(Ile) + 0.015 tRNA(Lys) + 0.022 tRNA(Leu) + 0.003 tRNA(Met) + 0.01 tRNA(Asn) + 0.011 tRNA(Pro) + 0.012 tRNA(Gln) + 0.01 tRNA(Arg) + 0.012 tRNA(Ser) + 0.013 tRNA(Thr) + 0.015 tRNA(Val) + 0.004 tRNA(Trp) + 0.009 tRNA(Tyr) + 0.206 capacity pm_translation + 0.206 ADP + 0.0103 capacity pm_folding + macromolecule YDR305C (P49775) in the cytoplasm. production reaction for YDR305C (µmol), no gene assigned.
- macromolecule YDR305C (P49775) [cytoplasm] + 2.466 fwd efficiency r_4769_enzyme [cytoplasm] → 0.206 compartment density for c [cytoplasm] + 0.206 compartment density for cell [cell]. r_4769_enzyme concentration (µmol), encoded by HNT2 [YDR305C].
- macromolecule YDR305C (P49775) [cytoplasm] + 3.726 fwd efficiency AP4AH_enzyme [cytoplasm] + 3.726 rev efficiency AP4AH_enzyme [cytoplasm] → 0.206 compartment density for c [cytoplasm] + 0.206 compartment density for cell [cell]. AP4AH_enzyme concentration (µmol), encoded by HNT2 [YDR305C].
- 0.007 Ala-tRNA(Ala) [cytoplasm] + 0.562 GTP [cytoplasm] + 0.843 H2O [cytoplasm] + 0.009 Cys-tRNA(Cys) [cytoplasm] + 0.02 Asp-tRNA(Asp) [cytoplasm] + 0.01 Glu-tRNA(Glu) [cytoplasm] + 0.008 Phe-tRNA(Phe) [cytoplasm] + 0.008 Gly-tRNA(Gly) [cytoplasm] + 0.009 His-tRNA(His) [cytoplasm] + 0.027 Ile-tRNA(Ile) [cytoplasm] + 0.024 Lys-tRNA(Lys) [cytoplasm] + 0.035 Leu-tRNA(Leu) [cytoplasm] + 0.005 Met-tRNA(Met) [cytoplasm] + 0.027 Asn-tRNA(Asn) [cytoplasm] + 0.01 Pro-tRNA(Pro) [cytoplasm] + 0.007 Gln-tRNA(Gln) [cytoplasm] + 0.008 Arg-tRNA(Arg) [cytoplasm] + 0.015 Ser-tRNA(Ser) [cytoplasm] + 0.018 Thr-tRNA(Thr) [cytoplasm] + 0.012 Val-tRNA(Val) [cytoplasm] + 0.007 Trp-tRNA(Trp) [cytoplasm] + 0.015 Tyr-tRNA(Tyr) [cytoplasm] + 0.281 ATP [cytoplasm] → 0.007 tRNA(Ala) [cytoplasm] + 0.562 GDP [cytoplasm] + 0.843 phosphate [cytoplasm] + 1.124 H+ [cytoplasm] + 0.009 tRNA(Cys) [cytoplasm] + 0.02 tRNA(Asp) [cytoplasm] + 0.01 tRNA(Glu) [cytoplasm] + 0.008 tRNA(Phe) [cytoplasm] + 0.008 tRNA(Gly) [cytoplasm] + 0.009 tRNA(His) [cytoplasm] + 0.027 tRNA(Ile) [cytoplasm] + 0.024 tRNA(Lys) [cytoplasm] + 0.035 tRNA(Leu) [cytoplasm] + 0.005 tRNA(Met) [cytoplasm] + 0.027 tRNA(Asn) [cytoplasm] + 0.01 tRNA(Pro) [cytoplasm] + 0.007 tRNA(Gln) [cytoplasm] + 0.008 tRNA(Arg) [cytoplasm] + 0.015 tRNA(Ser) [cytoplasm] + 0.018 tRNA(Thr) [cytoplasm] + 0.012 tRNA(Val) [cytoplasm] + 0.007 tRNA(Trp) [cytoplasm] + 0.015 tRNA(Tyr) [cytoplasm] + 0.281 capacity pm_translation [cytoplasm] + 0.281 ADP [cytoplasm] + 0.01405 capacity pm_folding [cytoplasm] + macromolecule YDR315C (Q06667) [nucleus]. production reaction for YDR315C (µmol), no gene assigned.
- macromolecule YDR315C (Q06667) [nucleus] + 42.696 fwd efficiency r_0571_enzyme [cytoplasm] → 0.281 compartment density for n [nucleus] + 0.281 compartment density for cell [cell]. r_0571_enzyme concentration (µmol), encoded by IPK1 [YDR315C].
- 0.023 Ala-tRNA(Ala) + 0.762 GTP + 1.143 H2O + 0.01 Cys-tRNA(Cys) + 0.023 Asp-tRNA(Asp) + 0.019 Glu-tRNA(Glu) + 0.011 Phe-tRNA(Phe) + 0.029 Gly-tRNA(Gly) + 0.007 His-tRNA(His) + 0.034 Ile-tRNA(Ile) + 0.023 Lys-tRNA(Lys) + 0.03 Leu-tRNA(Leu) + 0.007 Met-tRNA(Met) + 0.02 Asn-tRNA(Asn) + 0.02 Pro-tRNA(Pro) + 0.015 Gln-tRNA(Gln) + 0.009 Arg-tRNA(Arg) + 0.035 Ser-tRNA(Ser) + 0.019 Thr-tRNA(Thr) + 0.03 Val-tRNA(Val) + 0.017 Tyr-tRNA(Tyr) + 0.381 ATP → 0.023 tRNA(Ala) + 0.762 GDP + 1.143 phosphate + 1.524 H+ + 0.01 tRNA(Cys) + 0.023 tRNA(Asp) + 0.019 tRNA(Glu) + 0.011 tRNA(Phe) + 0.029 tRNA(Gly) + 0.007 tRNA(His) + 0.034 tRNA(Ile) + 0.023 tRNA(Lys) + 0.03 tRNA(Leu) + 0.007 tRNA(Met) + 0.02 tRNA(Asn) + 0.02 tRNA(Pro) + 0.015 tRNA(Gln) + 0.009 tRNA(Arg) + 0.035 tRNA(Ser) + 0.019 tRNA(Thr) + 0.03 tRNA(Val) + 0.017 tRNA(Tyr) + 0.381 capacity pm_translation + 0.381 ADP + 0.01905 capacity pm_folding + macromolecule YDR321W (P38986) in the cytoplasm. production reaction for YDR321W (µmol), no gene assigned.
- macromolecule YDR321W (P38986) [cytoplasm] + 55.368 fwd efficiency ASNN_enzyme [cytoplasm] → 0.381 compartment density for c [cytoplasm] + 0.381 compartment density for cell [cell]. ASNN_enzyme concentration (µmol), encoded by ASP1 [YDR321W].
- 0.009 Ala-tRNA(Ala) [cytoplasm] + 0.192 GTP [cytoplasm] + 0.384 H2O [cytoplasm] + 0.001 Cys-tRNA(Cys) [cytoplasm] + 0.004 Asp-tRNA(Asp) [cytoplasm] + 0.011 Glu-tRNA(Glu) [cytoplasm] + 0.005 Phe-tRNA(Phe) [cytoplasm] + 0.003 Gly-tRNA(Gly) [cytoplasm] + 0.001 His-tRNA(His) [cytoplasm] + 0.003 Ile-tRNA(Ile) [cytoplasm] + 0.011 Lys-tRNA(Lys) [cytoplasm] + 0.011 Leu-tRNA(Leu) [cytoplasm] + 0.002 Met-tRNA(Met) [cytoplasm] + 0.007 Asn-tRNA(Asn) [cytoplasm] + 0.004 Pro-tRNA(Pro) [cytoplasm] + 0.002 Gln-tRNA(Gln) [cytoplasm] + 0.003 Arg-tRNA(Arg) [cytoplasm] + 0.005 Ser-tRNA(Ser) [cytoplasm] + 0.003 Thr-tRNA(Thr) [cytoplasm] + 0.008 Val-tRNA(Val) [cytoplasm] + 0.003 Tyr-tRNA(Tyr) [cytoplasm] + 0.192 ATP [cytoplasm] + 0.096 ATP [mitochondrion] + 0.096 H2O [mitochondrion] → 0.009 tRNA(Ala) [cytoplasm] + 0.192 GDP [cytoplasm] + 0.384 phosphate [cytoplasm] + 0.48 H+ [cytoplasm] + 0.001 tRNA(Cys) [cytoplasm] + 0.004 tRNA(Asp) [cytoplasm] + 0.011 tRNA(Glu) [cytoplasm] + 0.005 tRNA(Phe) [cytoplasm] + 0.003 tRNA(Gly) [cytoplasm] + 0.001 tRNA(His) [cytoplasm] + 0.003 tRNA(Ile) [cytoplasm] + 0.011 tRNA(Lys) [cytoplasm] + 0.011 tRNA(Leu) [cytoplasm] + 0.002 tRNA(Met) [cytoplasm] + 0.007 tRNA(Asn) [cytoplasm] + 0.004 tRNA(Pro) [cytoplasm] + 0.002 tRNA(Gln) [cytoplasm] + 0.003 tRNA(Arg) [cytoplasm] + 0.005 tRNA(Ser) [cytoplasm] + 0.003 tRNA(Thr) [cytoplasm] + 0.008 tRNA(Val) [cytoplasm] + 0.003 tRNA(Tyr) [cytoplasm] + 0.096 capacity pm_translation [cytoplasm] + 0.192 ADP [cytoplasm] + 0.0048 capacity pm_folding [cytoplasm] + 0.0048 capacity pm_tom_translocation [cytoplasm] + 0.096 ADP [mitochondrion] + 0.096 phosphate [mitochondrion] + 0.096 H+ [mitochondrion] + 0.0048 capacity pm_tim22_translocation [cytoplasm] + macromolecule YDR322C-A (P81449) [mitochondrial membrane]. production reaction for YDR322C-A (µmol), no gene assigned.